Glutathione metabolism in Succiniclasticum ruminis DSM 9236
Subsystem of AGORA2 Succiniclasticum ruminis DSM 9236, a genome-scale metabolic model of Succiniclasticum ruminis DSM 9236, version 2.01. It holds 4 reactions and 5 genes.

- L-3-Cyanoalanine + L-glutamate + H+ <-> gamma-Glutamyl-beta-cyanoalanine + H2O in the cytosol. (5-Glutamyl)-peptide:amino-acid 5-glutamyltransferase (EC 2.3.2.2), encoded by BM159_RS01130.
- L-3-Cyanoalanine + L-glutamate + 2 H+ -> gamma-Glutamyl-3-aminopropiononitrile + CO2 + H2O in the cytosol. (5-Glutamyl)-peptide:amino-acid 5-glutamyltransferase (EC 2.3.2.2), encoded by BM159_RS01130.
- L-cysteinylglycine + H2O -> L-cysteine + Glycine in the cytosol. Alanyl Aminopeptidase (Cys-Gly) (EC 3.4.11.1, 3.4.11.2, 3.4.11.23, 3.4.13.-, 3.4.13.18), encoded by BM159_RS01605 or BM159_RS03110 or BM159_RS07480 or BM159_RS01425.
- L-cysteinylglycine + L-glutamate -> Reduced glutathione + H2O in the cytosol. Gamma-glutamyltransferase (EC 2.3.2.2), encoded by BM159_RS01130.